Glycine, serine, alanine, and threonine metabolism in Propionibacterium acnes KPA171202
Subsystem of AGORA2 Propionibacterium acnes KPA171202, a genome-scale metabolic model of Propionibacterium acnes KPA171202, version 2.01. It holds 16 reactions and 22 genes.
Reactions are grouped by the subsystem they have in other AGORA2 strains.

- L-aspartate + ATP => 4-Phospho-L-aspartate + ADP in the cytoplasm. aspartate kinase, irreversible, encoded by 267747.3.2203.peg.
- L-Aspartate 4-semialdehyde + NADP+ + phosphate <=> 4-Phospho-L-aspartate + H+ + NADPH in the cytoplasm. aspartate-semialdehyde dehydrogenase (EC 1.2.1.11), encoded by 267747.3.328_2.peg.
- Choline + NAD+ => betaine aldehyde + H+ + NADH in the cytoplasm. choline dehydrogenase (EC 1.1.1.-, 1.1.1.1), encoded by g.580.peg.1484 or g.580.peg.1534 or g.580.peg.1438.
- L-homoserine + NAD+ <=> L-Aspartate 4-semialdehyde + H+ + NADH in the cytoplasm. homoserine dehydrogenase (NADH) (EC 1.1.1.3), encoded by 267747.3.1294.peg.
- L-homoserine + NADP+ <=> L-Aspartate 4-semialdehyde + H+ + NADPH in the cytoplasm. homoserine dehydrogenase (NADPH) (EC 1.1.1.3), encoded by 267747.3.1294.peg.
- ATP + L-homoserine => ADP + H+ + O-phosphonato-L-homoserine(2-) in the cytoplasm. homoserine kinase (EC 2.7.1.39), encoded by 267747.3.1292_6.peg.
- H2O + O-phosphonato-L-homoserine(2-) => phosphate + L-threonine in the cytoplasm. Threonine Synthase (EC 4.2.3.1), encoded by 267747.3.1293.peg.
- NAD+ + L-threonine => L-2-amino-3-oxobutanoic acid + H+ + NADH in the cytoplasm. L-threonine dehydrogenase (EC 1.1.1.103), encoded by 267747.3.412.peg.
- Acetyl-CoA + Glycine <=> L-2-amino-3-oxobutanoic acid + CoA in the cytoplasm. glycine C-acetyltransferase (EC 2.3.1.29), encoded by 267747.3.413_4.peg.
- 3-Phospho-D-glycerate + NAD+ <=> 3-phosphonatooxypyruvate(3-) + H+ + NADH in the cytoplasm. 3-Phospho-D-glycerateNAD+ 2-oxidoreductase (EC 1.1.1.95), encoded by 267747.3.1309.peg or 267747.3.2317.peg or 267747.3.389.peg.
- 3-phosphonatooxypyruvate(3-) + L-glutamate => 2-Oxoglutarate + O-Phospho-L-serine in the cytoplasm. Phosphoserine Transaminase (EC 2.6.1.52), encoded by 267747.3.500_2.peg.
- H2O + O-Phospho-L-serine => phosphate + L-serine in the cytoplasm. Phosphoserine Phosphatase (L-Serine) (EC 3.1.3.3), encoded by 267747.3.2099_4.peg.
- L-serine + 5,6,7,8-Tetrahydrofolate <=> Glycine + H2O + 5,10-Methylenetetrahydrofolate in the cytoplasm. Glycine Hydroxymethyltransferase, Reversible (EC 2.1.2.1), encoded by 267747.3.379.peg.
- Glycine + H+ + Lipoylprotein => S-Aminomethyldihydrolipoylprotein + CO2 in the cytoplasm. glycine-cleavage complex (EC 1.4.4.2), encoded by g.580.peg.2094.
- S-Aminomethyldihydrolipoylprotein + 5,6,7,8-Tetrahydrofolate => Dihydrolipolprotein + 5,10-Methylenetetrahydrofolate + Ammonium in the cytoplasm. glycine cleavage complex (EC 2.1.2.10), encoded by (g.580.peg.2188 and (g.580.peg.2193 or g.580.peg.546)) or g.580.peg.293.
- Dihydrolipolprotein + NAD+ => H+ + Lipoylprotein + NADH in the cytoplasm. glycine-cleavage complex (EC 1.8.1.4), encoded by g.580.peg.828 or (g.580.peg.2094 and (g.580.peg.546 or g.580.peg.2193)) or g.580.peg.546 or g.580.peg.2193.